Organism: Homo sapiens
Category: Metabolite Pathway / Metabolic

Summary
A triglyceride (TG, triacylglycerol, TAG, or triacylglyceride) is an ester derived from glycerol and three fatty acids. Triglycerides are the main constituents of body fat in humans and other animals, as well as vegetable fat. They are also present in the blood to enable the bidirectional transference of adipose fat and blood glucose from the liver, and are a major component of human skin oils. (Wikipedia) De novo biosynthesis of triglycerides is also known as the phosphatidic acid pathway, and it is mainly associated with the liver and adipose tissue. All membrane-localized enzymes are coloured dark green in the image. First, dihydroxyacetone phosphate (or glycerone phosphate) from glycolysis is used by the cytosolic enzyme glycerol-3-phosphate dehydrogenase [NAD(+)] to synthesize sn-glycerol 3-phosphate. Second, the mitochondrial outer membrane enzyme glycerol-3-phosphate acyltransferase esterifies an acyl-group to the sn-1 position of sn-glycerol 3-phosphate to form 1-acyl-sn-glycerol 3-phosphate (lysophosphatidic acid or LPA). The next three steps are localized to the endoplasmic reticulum membrane. The enzyme 1-acyl-sn-glycerol-3-phosphate acyltransferase converts LPA into phosphatidic acid (1,2-diacyl-sn-glycerol 3-phosphate) by esterifying an acyl-group to the sn-2 position of the glycerol backbone. Next, magnesium-dependent phosphatidate phosphatase catalyzes the conversion of phosphatidic acid into diacylglycerol. Last, the enzyme diacylglycerol O-acyltransferase synthesizes triacylglycerol from diacylglycerol and a fatty acyl-CoA.

Proteins
Glycerol-3-phosphate acyltransferase 1, mitochondrial (GPAM, Q9HCL2); Glycerol-3-phosphate dehydrogenase [NAD(+)], cytoplasmic (GPD1, P21695); 1-acyl-sn-glycerol-3-phosphate acyltransferase alpha (AGPAT1, Q99943); Diacylglycerol O-acyltransferase 1 (DGAT1, O75907); Phosphatidate phosphatase LPIN1 (LPIN1, Q14693)

Metabolites
Adrenoyl-CoA; Coenzyme A; DG(15:0/22:4(7Z,10Z,13Z,16Z)/0:0); Dihydroxyacetone phosphate; Glycerol 3-phosphate; Hydrogen Ion; LPA(15:0/0:0); NAD; NADH; PA(15:0/22:4(7Z,10Z,13Z,16Z)); Pentadecanoyl-CoA; Phosphate; TG(15:0/22:4(7Z,10Z,13Z,16Z)/18:3(9Z,12Z,15Z)); Water; alpha-Linolenoyl-CoA

Reactions and transport
1. NADH + Dihydroxyacetone phosphate + Hydrogen Ion => NAD + Glycerol 3-phosphate; enzyme: Glycerol-3-phosphate dehydrogenase [NAD(+)], cytoplasmic (GPD1)
2. Pentadecanoyl-CoA + Glycerol 3-phosphate => Coenzyme A + LPA(15:0/0:0); enzyme: Glycerol-3-phosphate acyltransferase 1, mitochondrial (GPAM)
3. LPA(15:0/0:0) + Adrenoyl-CoA => Coenzyme A + PA(15:0/22:4(7Z,10Z,13Z,16Z)); enzyme: 1-acyl-sn-glycerol-3-phosphate acyltransferase alpha (AGPAT1)
4. PA(15:0/22:4(7Z,10Z,13Z,16Z)) + Water => DG(15:0/22:4(7Z,10Z,13Z,16Z)/0:0) + Phosphate; enzyme: Phosphatidate phosphatase LPIN1 (LPIN1)
5. alpha-Linolenoyl-CoA + DG(15:0/22:4(7Z,10Z,13Z,16Z)/0:0) => Coenzyme A + TG(15:0/22:4(7Z,10Z,13Z,16Z)/18:3(9Z,12Z,15Z)); enzyme: Diacylglycerol O-acyltransferase 1 (DGAT1)

Linked pathways
Glycolysis via Dihydroxyacetone phosphate

References
PMID 18238778, PMID 21873652, PMID 16214399, PMID 8944226, PMID 24549054, PMID 7772607, PMID 14702039, PMID 17974005

Pathway: De Novo Triacylglycerol Biosynthesis TG(15:0/22:4(7Z,10Z,13Z,16Z)/18:3(9Z,12Z,15Z)) (SMP0017426, PW018301)